Nitrogen metabolism in an organism or community that the file does not name
Subsystem of metaCyc (sthiele/pyasp), a genome-scale metabolic model of an organism or community that the file does not name. It holds 3 reactions.
The model file names no subsystems; reactions are grouped by the subsystem or pathway that their identifiers have in BiGG, VMH, KEGG or MetaCyc, so a group may be only a fragment of its pathway.

reaction | equation | compartment | EC | gene rule | PMID
ammonium-hydroxide:NADP+ oxidoreductase | nitrite: NO2 + 3 NADH: C21H27N7O14P2 + 3 H+: H ⇌ 2 OH-: HO + ammonium: H4N + 3 NAD+: C21H26N7O14P2 | CCO-CYTOSOL | - | - | -
Carbonic acid hydro-lyase | carbonic acid: CH2O3 ⇌ H2O: H2O + CO2: CO2 | CCO-CYTOSOL | - | - | -
NADH:nitrate oxidoreductase | NAD(P)+: + nitrite: NO2 + H2O: H2O ⇌ NAD(P)H: HNAD(P)+ + nitrate: NO3 | CCO-CYTOSOL | - | - | -